Metabolism of xenobiotics by cytochrome P450 in an organism or community that the file does not name
Subsystem of target_model_Cluster09_nrps_t1pks (kaist-sbml/gem), a genome-scale metabolic model of an organism or community that the file does not name. It holds 19 reactions and 8 genes.

- Aflatoxin <-> Aflatoxin + Reduced glutathione in the cytoplasm. glutathione-S-transferase, encoded by SAP1_RS38420 or SAP1_RS18920 or SAP1_RS35070 or SAP1_RS32965 or SAP1_RS27995 or SAP1_RS05850 or SAP1_RS31900 or SAP1_RS31705.
- Bromobenzene-2,3-oxide + Reduced glutathione <-> 2,3-Dihydro-2-S-glutathionyl-3-hydroxy in the cytoplasm. 2,3-dihydro-2-S-glutathionyl-3-hydroxy bromobenzene glutathione-lyase (epoxide-forming), encoded by SAP1_RS38420 or SAP1_RS18920 or SAP1_RS35070 or SAP1_RS32965 or SAP1_RS27995 or SAP1_RS05850 or SAP1_RS31900 or SAP1_RS31705.
- Reduced glutathione + naphthalene 1,2-oxide <-> (1R)-Glutathionyl-(2R)-hydroxy-1,2-dihydronaphthalene in the cytoplasm. (1R)-glutathionyl-(2R)-hydroxy-1,2-dihydronaphthalene glutathione-lyase (epoxide-forming), encoded by SAP1_RS38420 or SAP1_RS18920 or SAP1_RS35070 or SAP1_RS32965 or SAP1_RS27995 or SAP1_RS05850 or SAP1_RS31900 or SAP1_RS31705.
- naphthalene 1,2-oxide + Reduced glutathione <-> (1S)-Hydroxy-(2S)-glutathionyl-1,2-dihydronaphthalene in the cytoplasm. (1S)-hydroxy-(2S)-glutathionyl-1,2-dihydronaphthalene glutathione-lyase (epoxide-forming), encoded by SAP1_RS38420 or SAP1_RS18920 or SAP1_RS35070 or SAP1_RS32965 or SAP1_RS27995 or SAP1_RS05850 or SAP1_RS31900 or SAP1_RS31705.
- Chloride + H+ + S-(1,2-Dichlorovinyl)glutathione <-> Reduced glutathione + Trichloroethene in the cytoplasm. trichloroethene:glutathione S-(1,2-dichlorovinyl)transferase, encoded by SAP1_RS38420 or SAP1_RS18920 or SAP1_RS35070 or SAP1_RS32965 or SAP1_RS27995 or SAP1_RS05850 or SAP1_RS31900 or SAP1_RS31705.
- Reduced glutathione + Bromobenzene-3,4-oxide <-> 3,4-Dihydro-3-hydroxy-4-S-glutathionyl in the cytoplasm. 3,4-dihydro-3-hydroxy-4-S-glutathionyl bromobenzene glutathione-lyase (epoxide-forming), encoded by SAP1_RS38420 or SAP1_RS18920 or SAP1_RS35070 or SAP1_RS32965 or SAP1_RS27995 or SAP1_RS05850 or SAP1_RS31900 or SAP1_RS31705.
- Reduced glutathione + 1-Nitronaphthalene-7,8-oxide <-> 1-Nitro-7-hydroxy-8-glutathionyl-7,8-dihydronaphthalene in the cytoplasm. 1-nitro-7-hydroxy-8-glutathionyl-7,8-dihydronaphthalene glutathione-lyase (epoxide-forming), encoded by SAP1_RS38420 or SAP1_RS18920 or SAP1_RS35070 or SAP1_RS32965 or SAP1_RS27995 or SAP1_RS05850 or SAP1_RS31900 or SAP1_RS31705.
- 1-Nitronaphthalene-5,6-oxide + Reduced glutathione <-> 1-Nitro-5-glutathionyl-6-hydroxy-5,6-dihydronaphthalene in the cytoplasm. 1-nitro-5-glutathionyl-6-hydroxy-5,6-dihydronaphthalene glutathione-lyase (epoxide-forming), encoded by SAP1_RS38420 or SAP1_RS18920 or SAP1_RS35070 or SAP1_RS32965 or SAP1_RS27995 or SAP1_RS05850 or SAP1_RS31900 or SAP1_RS31705.
- 1-Nitronaphthalene-5,6-oxide + Reduced glutathione <-> 1-Nitro-5-hydroxy-6-glutathionyl-5,6-dihydronaphthalene in the cytoplasm. 1-nitro-5-hydroxy-6-glutathionyl-5,6-dihydronaphthalene glutathione-lyase (epoxide-forming), encoded by SAP1_RS38420 or SAP1_RS18920 or SAP1_RS35070 or SAP1_RS32965 or SAP1_RS27995 or SAP1_RS05850 or SAP1_RS31900 or SAP1_RS31705.
- Reduced glutathione + 1-Nitronaphthalene-7,8-oxide <-> 1-Nitro-7-glutathionyl-8-hydroxy-7,8-dihydronaphthalene in the cytoplasm. 1-nitro-7-glutathionyl-8-hydroxy-7,8-dihydronaphthalene glutathione-lyase (epoxide-forming), encoded by SAP1_RS38420 or SAP1_RS18920 or SAP1_RS35070 or SAP1_RS32965 or SAP1_RS27995 or SAP1_RS05850 or SAP1_RS31900 or SAP1_RS31705.
- S-(Formylmethyl)glutathione + Hydrobromic + H+ <-> 2-Bromoacetaldehyde + Reduced glutathione in the cytoplasm. 2-bromoacetaldehyde:glutathione S-(formylmethyl)transferase, encoded by SAP1_RS38420 or SAP1_RS18920 or SAP1_RS35070 or SAP1_RS32965 or SAP1_RS27995 or SAP1_RS05850 or SAP1_RS31900 or SAP1_RS31705.
- 2 Hydrobromic + H+ + Glutathione <-> 1,2-Dibromoethane + Reduced glutathione in the cytoplasm. 1,2-dibromoethane:glutathione ethylenetransferase (episulfonium-forming), encoded by SAP1_RS38420 or SAP1_RS18920 or SAP1_RS35070 or SAP1_RS32965 or SAP1_RS27995 or SAP1_RS05850 or SAP1_RS31900 or SAP1_RS31705.
- Reduced glutathione + (1R,2S)-Naphthalene <-> (1R)-Hydroxy-(2R)-glutathionyl-1,2-dihydronaphthalene in the cytoplasm. (1R)-hydroxy-(2R)-glutathionyl-1,2-dihydronaphthalene glutathione-lyase (epoxide-forming), encoded by SAP1_RS38420 or SAP1_RS18920 or SAP1_RS35070 or SAP1_RS32965 or SAP1_RS27995 or SAP1_RS05850 or SAP1_RS31900 or SAP1_RS31705.
- Chloride + 2-(S-Glutathionyl)acetyl + H+ <-> Reduced glutathione + 1,1-Dichloroethylene in the cytoplasm. 1,1-dichloroethylene-epoxide:glutathione S-(chloroepoxyethyl)transferase [2-(S-glutathionyl)acetyl-chloride-forming], encoded by SAP1_RS38420 or SAP1_RS18920 or SAP1_RS35070 or SAP1_RS32965 or SAP1_RS27995 or SAP1_RS05850 or SAP1_RS31900 or SAP1_RS31705.
- Reduced glutathione + 2,2-Dichloroacetaldehyde <-> S-(2,2-Dichloro-1-hydroxy)ethyl in the cytoplasm. S-(2,2-dichloro-1-hydroxy)ethyl-glutathione 2,2-dichloroacetaldehyde-lyase (glutathione-forming), encoded by SAP1_RS38420 or SAP1_RS18920 or SAP1_RS35070 or SAP1_RS32965 or SAP1_RS27995 or SAP1_RS05850 or SAP1_RS31900 or SAP1_RS31705.
- H+ + Chloride + 2-(S-Glutathionyl)acetyl <-> 2-(S-Glutathionyl)acetyl + Reduced glutathione in the cytoplasm. 2-(S-glutathionyl)acetyl-chloride:glutathione 2-(S-glutathionyl)acetyltransferase, encoded by SAP1_RS38420 or SAP1_RS18920 or SAP1_RS35070 or SAP1_RS32965 or SAP1_RS27995 or SAP1_RS05850 or SAP1_RS31900 or SAP1_RS31705.
- Benzo[a]pyrene-4,5-oxide + Reduced glutathione <-> 4,5-Dihydro-4-hydroxy-5-S-glutathionyl-benzo[a]pyrene in the cytoplasm. 4,5-dihydro-4-hydroxy-5-S-glutathionyl-benzo[a]pyrene glutathione-lyase (epoxide-forming), encoded by SAP1_RS38420 or SAP1_RS18920 or SAP1_RS35070 or SAP1_RS32965 or SAP1_RS27995 or SAP1_RS05850 or SAP1_RS31900 or SAP1_RS31705.
- H2O + 7,8-Dihydro-7-hydroxy-8-S-glutathionyl-benzo[a]pyrene <-> Reduced glutathione + Benzo[a]pyrene-7,8-diol in the cytoplasm. 7,8-dihydro-7-hydroxy-8-S-glutathionyl-benzo[a]pyrene hydrolase, encoded by SAP1_RS38420 or SAP1_RS18920 or SAP1_RS35070 or SAP1_RS32965 or SAP1_RS27995 or SAP1_RS05850 or SAP1_RS31900 or SAP1_RS31705.
- Chloride + H+ + S-(2-Chloroacetyl)glutathione <-> Chloroacetyl + Reduced glutathione in the cytoplasm. chloroacetyl-chloride:glutathione S-chloroacetyltransferase, encoded by SAP1_RS38420 or SAP1_RS18920 or SAP1_RS35070 or SAP1_RS32965 or SAP1_RS27995 or SAP1_RS05850 or SAP1_RS31900 or SAP1_RS31705.